One subsystem of 1834207.0 (lanl/friendlyNets), a genome-scale metabolic model of Erysipelotrichaceae bacterium I46: 16 reactions and 25 genes.
The model file names no subsystems; reactions are grouped by the subsystem or pathway that their identifiers have in BiGG, VMH, KEGG or MetaCyc, so a group may be only a fragment of its pathway.

reaction | equation | compartment | EC | gene rule | PMID
acetyl-CoA:L-serine O-acetyltransferase | Acetyl-CoA + L-Serine → CoA + O-Acetyl-L-serine | cytosol | 2.3.1.30 | WP_002610463.1 | -
O3-acetyl-L-serine:hydrogen-sulfide 2-amino-2-carboxyethyltransferase | H2S + O-Acetyl-L-serine → Acetate + L-Cysteine | cytosol | 2.5.1.47, 2.5.1.65 | WP_065532077.1 or WP_009271002.1 | -
L-Cysteine:2-oxoglutarate aminotransferase | 2-Oxoglutarate + L-Cysteine ⇌ Mercaptopyruvate + L-Glutamate | cytosol | 2.6.1.1, 2.6.1.3 | WP_065530263.1 or WP_002610133.1 or WP_008817439.1 or WP_083745837.1 or WP_065530878.1 or WP_065531203.1 or WP_009270276.1 | -
O-Succinyl-L-homoserine succinate-lyase (adding cysteine) | L-Cysteine + O-Succinyl-L-homoserine ⇌ (2R)-2-azaniumyl-4-{[(2R)-2-azaniumyl-2-carboxylatoethyl]sulfanyl}butanoate + Succinate + H+ | cytosol | 2.5.1.48, 4.2.99.9 | WP_065531663.1 or WP_009270964.1 | -
Methylthioadenosine methylthioribohydrolase | 5-Methylthioadenosine + H2O ⇌ Adenine + 5-Methylthio-D-ribose | cytosol | 3.2.2.16, 3.2.2.9 | WP_008817365.1 and WP_008817365.1 | -
S-Adenosyl-L-homocysteine homocysteinylribohydrolase | S-Adenosyl-homocysteine + H2O ⇌ Adenine + S-Ribosylhomocysteine | cytosol | 3.2.2.9 | WP_008817365.1 | -
ATP:S5-methyl-5-thio-D-ribose 1-phosphotransferase | ATP + 5-Methylthio-D-ribose → ADP + H+ + methylthioribose-1-phosphate | cytosol | 2.7.1.100 | WP_065532305.1 | -
5-Methylthio-5-deoxy-D-ribose-1-phosphate ketol-isomerase | methylthioribose-1-phosphate ⇌ methylthioribulose-1-phosphate | cytosol | 5.3.1.23 | WP_065530513.1 or WP_002606064.1 | -
O-acetyl-L-homoserine:hydrogen sulfide S-(3-amino-3-carboxypropyl)transferase | H2S + O-Acetyl-L-homoserine → Acetate + Homocysteine | cytosol | 2.5.1.49, 4.2.99.10 | WP_065531663.1 or WP_009270964.1 | -
5-Methyltetrahydrofolate:L-homocysteine S-methyltransferase | Homocysteine + 5-Methyltetrahydrofolate ⇌ L-Methionine + Tetrahydrofolate | cytosol | 2.1.1.13 | WP_054344183.1 or WP_083745906.1 | -
ATP:L-methionine S-adenosyltransferase | H2O + ATP + L-Methionine → S-Adenosyl-L-methionine + Phosphate + PPi + H+ | cytosol | 2.5.1.6 | WP_009270056.1 or WP_065531870.1 or WP_065530397.1 | -
L-methionine:oxidized-thioredoxin S-oxidoreductase | H2O + L-Methionine + trdox ⇌ L-Methionine S-oxide + trdrd | cytosol | 1.8.4.13, 1.8.4.14 | WP_008818764.1 or WP_065530532.1 | -
O-acetyl-L-homoserine acetate-lyase (L-homocysteine forming) | O-Acetyl-L-homoserine + H2S2O3 + trdrd → Acetate + H+ + Sulfite + Homocysteine + trdox | cytosol | - | WP_065531663.1 or WP_009270964.1 | -
S-Adenosyl-L-homocysteine hydrolase | H2O + S-Adenosyl-homocysteine ⇌ Homocysteine + Adenosine | cytosol | 3.3.1.1 | WP_065530789.1 | -
Succinyl-CoA:L-homoserine O-succinyltransferase | Succinyl-CoA + L-Homoserine → CoA + O-Succinyl-L-homoserine | cytosol | 2.3.1.46 | WP_009270963.1 | -
O4-succinyl-L-homoserine:hydrogen sulfide S-(3-amino-3-carboxypropyl)transferase | O-Succinyl-L-homoserine + H2S → Succinate + Homocysteine | cytosol | 2.5.1.-, 2.5.1.48 | WP_065531663.1 or WP_009270964.1 | -

Genes: WP_002610463.1, WP_008817365.1, WP_065532077.1, WP_009271002.1, WP_065530513.1, WP_002606064.1, WP_065531663.1, WP_009270964.1, WP_009270056.1, WP_065531870.1, WP_065530397.1, WP_065530263.1, WP_002610133.1, WP_008817439.1, WP_083745837.1, WP_065530878.1, WP_065531203.1, WP_009270276.1, WP_065532305.1, WP_008818764.1, WP_065530532.1, WP_054344183.1, WP_083745906.1, WP_065530789.1, WP_009270963.1

Subsystem: Cysteine and methionine metabolism